Pathway: Fatty acid metabolism - Mycolicibacterium aubagnense
KEGG pathway maub01212
Organism: Mycolicibacterium aubagnense (Prokaryotes > Bacteria > Actinomycetota > Mycolicibacterium)
The steps and any description are KEGG's general ones. This genome's genes are matched to them by orthology.
Only part of this genome's gene assignments is listed here.
Class: Pathway map

## Fatty acid biosynthesis, elongation (module M00083, complete in this genome)
1. Acetyl-[acyl-carrier protein] + Malonyl-[acyl-carrier protein] => Acetoacetyl-[acp]. Acetyl-[acyl-carrier protein] + Malonyl-[acyl-carrier protein] <=> Acetoacetyl-[acp] + CO2 + Acyl-carrier protein (R04355, EC 2.3.1.179, 2.3.1.86, 2.3.1.-). Catalysed by fatty acid synthase subunit alpha, fungi type: MAUB_47630; 3-oxoacyl-[acyl-carrier-protein] synthase II: MAUB_58680; fatty acid synthase, bacteria type: MAUB_47620.
2. Acetoacetyl-[acp] => (3R)-3-Hydroxybutanoyl-[acyl-carrier protein]. (3R)-3-Hydroxybutanoyl-[acyl-carrier protein] + NADP+ <=> Acetoacetyl-[acp] + NADPH + H+ (R04533, EC 1.1.1.100, 2.3.1.86, 2.3.1.-). Catalysed by 3-oxoacyl-[acyl-carrier protein] reductase: fabG_7 (MAUB_36280); fatty acid synthase subunit alpha, fungi type: MAUB_47630; fatty acid synthase, bacteria type: MAUB_47620.
3. (3R)-3-Hydroxybutanoyl-[acyl-carrier protein] => But-2-enoyl-[acyl-carrier protein]. (3R)-3-Hydroxybutanoyl-[acyl-carrier protein] <=> But-2-enoyl-[acyl-carrier protein] + H2O (R04428, EC 2.3.1.-). Catalysed by fatty acid synthase, bacteria type: MAUB_47620.
4. But-2-enoyl-[acyl-carrier protein] => Butyryl-[acp]. Butyryl-[acp] + NAD+ <=> But-2-enoyl-[acyl-carrier protein] + NADH + H+ (R04429, EC 2.3.1.-). Catalysed by fatty acid synthase, bacteria type: MAUB_47620.
5. Butyryl-[acp] + Malonyl-[acyl-carrier protein] => 3-Oxohexanoyl-[acp]. Butyryl-[acp] + Malonyl-[acyl-carrier protein] <=> 3-Oxohexanoyl-[acp] + CO2 + Acyl-carrier protein (R04952, EC 2.3.1.179, 2.3.1.86, 2.3.1.-). Catalysed by fatty acid synthase subunit alpha, fungi type: MAUB_47630; 3-oxoacyl-[acyl-carrier-protein] synthase II: MAUB_58680; fatty acid synthase, bacteria type: MAUB_47620.
6. 3-Oxohexanoyl-[acp] => (3R)-3-Hydroxyhexanoyl-[acyl-carrier protein]. (3R)-3-Hydroxyhexanoyl-[acyl-carrier protein] + NADP+ <=> 3-Oxohexanoyl-[acp] + NADPH + H+ (R04953, EC 1.1.1.100, 2.3.1.86, 2.3.1.-). Catalysed by 3-oxoacyl-[acyl-carrier protein] reductase: fabG_7; fatty acid synthase subunit alpha, fungi type: MAUB_47630; fatty acid synthase, bacteria type: MAUB_47620.
7. (3R)-3-Hydroxyhexanoyl-[acyl-carrier protein] => trans-Hex-2-enoyl-[acp]. (3R)-3-Hydroxyhexanoyl-[acyl-carrier protein] <=> trans-Hex-2-enoyl-[acp] + H2O (R04954, EC 2.3.1.-). Catalysed by fatty acid synthase, bacteria type: MAUB_47620.
8. trans-Hex-2-enoyl-[acp] => Hexanoyl-[acp]. Hexanoyl-[acp] + NAD+ <=> trans-Hex-2-enoyl-[acp] + NADH + H+ (R04955, EC 2.3.1.-). Catalysed by fatty acid synthase, bacteria type: MAUB_47620.
9. Hexanoyl-[acp] + Malonyl-[acyl-carrier protein] => 3-Oxooctanoyl-[acp]. Hexanoyl-[acp] + Malonyl-[acyl-carrier protein] <=> 3-Oxooctanoyl-[acp] + CO2 + Acyl-carrier protein (R04957, EC 2.3.1.179, 2.3.1.86, 2.3.1.-). Catalysed by fatty acid synthase subunit alpha, fungi type: MAUB_47630; 3-oxoacyl-[acyl-carrier-protein] synthase II: MAUB_58680; fatty acid synthase, bacteria type: MAUB_47620.
10. 3-Oxooctanoyl-[acp] => (3R)-3-Hydroxyoctanoyl-[acyl-carrier protein]. (3R)-3-Hydroxyoctanoyl-[acyl-carrier protein] + NADP+ <=> 3-Oxooctanoyl-[acp] + NADPH + H+ (R04536, EC 1.1.1.100, 2.3.1.86, 2.3.1.-). Catalysed by 3-oxoacyl-[acyl-carrier protein] reductase: fabG_7; fatty acid synthase subunit alpha, fungi type: MAUB_47630; fatty acid synthase, bacteria type: MAUB_47620.
11. (3R)-3-Hydroxyoctanoyl-[acyl-carrier protein] => trans-Oct-2-enoyl-[acp]. (3R)-3-Hydroxyoctanoyl-[acyl-carrier protein] <=> trans-Oct-2-enoyl-[acp] + H2O (R04537, EC 2.3.1.-). Catalysed by fatty acid synthase, bacteria type: MAUB_47620.
12. trans-Oct-2-enoyl-[acp] => Octanoyl-[acp]. Octanoyl-[acp] + NAD+ <=> trans-Oct-2-enoyl-[acp] + NADH + H+ (R04958, EC 2.3.1.-). Catalysed by fatty acid synthase, bacteria type: MAUB_47620.
13. Octanoyl-[acp] + Malonyl-[acyl-carrier protein] => 3-Oxodecanoyl-[acp]. Octanoyl-[acp] + Malonyl-[acyl-carrier protein] <=> 3-Oxodecanoyl-[acp] + CO2 + Acyl-carrier protein (R04960, EC 2.3.1.179, 2.3.1.86, 2.3.1.-). Catalysed by fatty acid synthase subunit alpha, fungi type: MAUB_47630; 3-oxoacyl-[acyl-carrier-protein] synthase II: MAUB_58680; fatty acid synthase, bacteria type: MAUB_47620.
14. 3-Oxodecanoyl-[acp] => (3R)-3-Hydroxydecanoyl-[acyl-carrier protein]. (3R)-3-Hydroxydecanoyl-[acyl-carrier protein] + NADP+ <=> 3-Oxodecanoyl-[acp] + NADPH (R04534, EC 1.1.1.100, 2.3.1.86, 2.3.1.-). Catalysed by 3-oxoacyl-[acyl-carrier protein] reductase: fabG_7; fatty acid synthase subunit alpha, fungi type: MAUB_47630; fatty acid synthase, bacteria type: MAUB_47620.
15. (3R)-3-Hydroxydecanoyl-[acyl-carrier protein] => trans-Dec-2-enoyl-[acp]. (3R)-3-Hydroxydecanoyl-[acyl-carrier protein] <=> trans-Dec-2-enoyl-[acp] + H2O (R04535, EC 2.3.1.-). Catalysed by fatty acid synthase, bacteria type: MAUB_47620.
16. trans-Dec-2-enoyl-[acp] => Decanoyl-[acp]. Decanoyl-[acp] + NAD+ <=> trans-Dec-2-enoyl-[acp] + NADH + H+ (R04961, EC 2.3.1.-). Catalysed by fatty acid synthase, bacteria type: MAUB_47620.
17. Decanoyl-[acp] + Malonyl-[acyl-carrier protein] => 3-Oxododecanoyl-[acp]. Decanoyl-[acp] + Malonyl-[acyl-carrier protein] <=> 3-Oxododecanoyl-[acp] + CO2 + Acyl-carrier protein (R04963, EC 2.3.1.179, 2.3.1.86, 2.3.1.-). Catalysed by fatty acid synthase subunit alpha, fungi type: MAUB_47630; 3-oxoacyl-[acyl-carrier-protein] synthase II: MAUB_58680; fatty acid synthase, bacteria type: MAUB_47620.
18. 3-Oxododecanoyl-[acp] => (3R)-3-Hydroxydodecanoyl-[acyl-carrier protein]. (3R)-3-Hydroxydodecanoyl-[acyl-carrier protein] + NADP+ <=> 3-Oxododecanoyl-[acp] + NADPH + H+ (R04964, EC 1.1.1.100, 2.3.1.86, 2.3.1.-). Catalysed by 3-oxoacyl-[acyl-carrier protein] reductase: fabG_7; fatty acid synthase subunit alpha, fungi type: MAUB_47630; fatty acid synthase, bacteria type: MAUB_47620.
19. (3R)-3-Hydroxydodecanoyl-[acyl-carrier protein] => trans-Dodec-2-enoyl-[acp]. (3R)-3-Hydroxydodecanoyl-[acyl-carrier protein] <=> trans-Dodec-2-enoyl-[acp] + H2O (R04965, EC 2.3.1.-). Catalysed by fatty acid synthase, bacteria type: MAUB_47620.
20. trans-Dodec-2-enoyl-[acp] => Dodecanoyl-[acyl-carrier protein]. Dodecanoyl-[acyl-carrier protein] + NAD+ <=> trans-Dodec-2-enoyl-[acp] + NADH + H+ (R04724, EC 2.3.1.-). Catalysed by fatty acid synthase, bacteria type: MAUB_47620.
21. Dodecanoyl-[acyl-carrier protein] + Malonyl-[acyl-carrier protein] => 3-Oxotetradecanoyl-[acp]. Dodecanoyl-[acyl-carrier protein] + Malonyl-[acyl-carrier protein] <=> 3-Oxotetradecanoyl-[acp] + CO2 + Acyl-carrier protein (R04726, EC 2.3.1.179, 2.3.1.86, 2.3.1.-). Catalysed by fatty acid synthase subunit alpha, fungi type: MAUB_47630; 3-oxoacyl-[acyl-carrier-protein] synthase II: MAUB_58680; fatty acid synthase, bacteria type: MAUB_47620.
22. 3-Oxotetradecanoyl-[acp] => (3R)-3-Hydroxytetradecanoyl-[acyl-carrier protein]. (3R)-3-Hydroxytetradecanoyl-[acyl-carrier protein] + NADP+ <=> 3-Oxotetradecanoyl-[acp] + NADPH + H+ (R04566, EC 1.1.1.100, 2.3.1.86, 2.3.1.-). Catalysed by 3-oxoacyl-[acyl-carrier protein] reductase: fabG_7; fatty acid synthase subunit alpha, fungi type: MAUB_47630; fatty acid synthase, bacteria type: MAUB_47620.
23. (3R)-3-Hydroxytetradecanoyl-[acyl-carrier protein] => trans-Tetradec-2-enoyl-[acp]. (3R)-3-Hydroxytetradecanoyl-[acyl-carrier protein] <=> trans-Tetradec-2-enoyl-[acp] + H2O (R04568, EC 2.3.1.-). Catalysed by fatty acid synthase, bacteria type: MAUB_47620.
24. trans-Tetradec-2-enoyl-[acp] => Tetradecanoyl-[acp]. Tetradecanoyl-[acp] + NAD+ <=> trans-Tetradec-2-enoyl-[acp] + NADH + H+ (R04966, EC 2.3.1.-). Catalysed by fatty acid synthase, bacteria type: MAUB_47620.
25. Tetradecanoyl-[acp] + Malonyl-[acyl-carrier protein] => 3-Oxohexadecanoyl-[acp]. Tetradecanoyl-[acp] + Malonyl-[acyl-carrier protein] <=> 3-Oxohexadecanoyl-[acp] + CO2 + Acyl-carrier protein (R04968, EC 2.3.1.179, 2.3.1.86, 2.3.1.-). Catalysed by fatty acid synthase subunit alpha, fungi type: MAUB_47630; 3-oxoacyl-[acyl-carrier-protein] synthase II: MAUB_58680; fatty acid synthase, bacteria type: MAUB_47620.
26. 3-Oxohexadecanoyl-[acp] => (3R)-3-Hydroxypalmitoyl-[acyl-carrier protein]. (3R)-3-Hydroxypalmitoyl-[acyl-carrier protein] + NADP+ <=> 3-Oxohexadecanoyl-[acp] + NADPH + H+ (R04543, EC 1.1.1.100, 2.3.1.86, 2.3.1.-). Catalysed by 3-oxoacyl-[acyl-carrier protein] reductase: fabG_7; fatty acid synthase subunit alpha, fungi type: MAUB_47630; fatty acid synthase, bacteria type: MAUB_47620.
27. (3R)-3-Hydroxypalmitoyl-[acyl-carrier protein] => trans-Hexadec-2-enoyl-[acp]. (3R)-3-Hydroxypalmitoyl-[acyl-carrier protein] <=> trans-Hexadec-2-enoyl-[acp] + H2O (R04544, EC 2.3.1.-). Catalysed by fatty acid synthase, bacteria type: MAUB_47620.
28. trans-Hexadec-2-enoyl-[acp] => Hexadecanoyl-[acp]. Hexadecanoyl-[acp] + NAD+ <=> trans-Hexadec-2-enoyl-[acp] + NADH + H+ (R04969, EC 2.3.1.-). Catalysed by fatty acid synthase, bacteria type: MAUB_47620.

## beta-Oxidation (module M00087, complete in this genome)
1. Palmitoyl-CoA => trans-Hexadec-2-enoyl-CoA. Palmitoyl-CoA + FAD <=> trans-Hexadec-2-enoyl-CoA + FADH2 (R01279, EC 1.3.3.6, 1.3.8.7). Catalysed by acyl-CoA oxidase: MAUB_32320; acyl-CoA dehydrogenase: MAUB_13310, MAUB_13350, MAUB_14560, MAUB_14650, acd_1 (MAUB_15370), acd_2 (MAUB_15590), MAUB_23880, MAUB_33520, MAUB_35030, acd_3 (MAUB_37950), MAUB_41270, fadE13 (MAUB_41720), MAUB_47490, MAUB_62490.
2. trans-Hexadec-2-enoyl-CoA <=> (S)-3-Hydroxyhexadecanoyl-CoA. (S)-3-Hydroxyhexadecanoyl-CoA <=> trans-Hexadec-2-enoyl-CoA + H2O (R04738, EC 4.2.1.17). Catalysed by enoyl-CoA hydratase: MAUB_03550, MAUB_11390, MAUB_43020, MAUB_48500; 3-hydroxyacyl-CoA dehydrogenase / enoyl-CoA hydratase / 3-hydroxybutyryl-CoA epimerase: MAUB_39830.
3. (S)-3-Hydroxyhexadecanoyl-CoA <=> 3-Oxopalmitoyl-CoA. (S)-3-Hydroxyhexadecanoyl-CoA + NAD+ <=> 3-Oxopalmitoyl-CoA + NADH + H+ (R04737, EC 1.1.1.35). Catalysed by 3-hydroxyacyl-CoA dehydrogenase: MAUB_30040; 3-hydroxyacyl-CoA dehydrogenase / enoyl-CoA hydratase / 3-hydroxybutyryl-CoA epimerase: MAUB_39830.
4. 3-Oxopalmitoyl-CoA <=> Tetradecanoyl-CoA + Acetyl-CoA. Tetradecanoyl-CoA + Acetyl-CoA <=> CoA + 3-Oxopalmitoyl-CoA (R03991, EC 2.3.1.16). Catalysed by acetyl-CoA acyltransferase: MAUB_13950, MAUB_02260, ltp1 (MAUB_42900), MAUB_43880, MAUB_47400, MAUB_52510.
5. Tetradecanoyl-CoA => trans-Tetradec-2-enoyl-CoA. Tetradecanoyl-CoA + FAD <=> trans-Tetradec-2-enoyl-CoA + FADH2 (R03990, EC 1.3.3.6, 1.3.8.7). Catalysed by acyl-CoA oxidase: MAUB_32320; acyl-CoA dehydrogenase: MAUB_13310, MAUB_13350, MAUB_14560, MAUB_14650, acd_1, acd_2, MAUB_23880, MAUB_33520, MAUB_35030, acd_3, MAUB_41270, fadE13, MAUB_47490, MAUB_62490.
6. trans-Tetradec-2-enoyl-CoA <=> (S)-3-Hydroxytetradecanoyl-CoA. (S)-3-Hydroxytetradecanoyl-CoA <=> trans-Tetradec-2-enoyl-CoA + H2O (R04740, EC 4.2.1.17). Catalysed by enoyl-CoA hydratase: MAUB_03550, MAUB_11390, MAUB_43020, MAUB_48500; 3-hydroxyacyl-CoA dehydrogenase / enoyl-CoA hydratase / 3-hydroxybutyryl-CoA epimerase: MAUB_39830.
7. (S)-3-Hydroxytetradecanoyl-CoA <=> 3-Oxotetradecanoyl-CoA. (S)-3-Hydroxytetradecanoyl-CoA + NAD+ <=> 3-Oxotetradecanoyl-CoA + NADH (R04739, EC 1.1.1.35). Catalysed by 3-hydroxyacyl-CoA dehydrogenase: MAUB_30040; 3-hydroxyacyl-CoA dehydrogenase / enoyl-CoA hydratase / 3-hydroxybutyryl-CoA epimerase: MAUB_39830.
8. 3-Oxotetradecanoyl-CoA <=> Lauroyl-CoA + Acetyl-CoA. Lauroyl-CoA + Acetyl-CoA <=> CoA + 3-Oxotetradecanoyl-CoA (R03858, EC 2.3.1.16). Catalysed by acetyl-CoA acyltransferase: MAUB_13950, MAUB_02260, ltp1, MAUB_43880, MAUB_47400, MAUB_52510.
9. Lauroyl-CoA => 2-trans-Dodecenoyl-CoA. Lauroyl-CoA + FAD <=> 2-trans-Dodecenoyl-CoA + FADH2 (R03857, EC 1.3.3.6, 1.3.8.7). Catalysed by acyl-CoA oxidase: MAUB_32320; acyl-CoA dehydrogenase: MAUB_13310, MAUB_13350, MAUB_14560, MAUB_14650, acd_1, acd_2, MAUB_23880, MAUB_33520, MAUB_35030, acd_3, MAUB_41270, fadE13, MAUB_47490, MAUB_62490.
10. 2-trans-Dodecenoyl-CoA <=> (S)-3-Hydroxydodecanoyl-CoA. (S)-3-Hydroxydodecanoyl-CoA <=> 2-trans-Dodecenoyl-CoA + H2O (R04170, EC 4.2.1.17). Catalysed by enoyl-CoA hydratase: MAUB_03550, MAUB_11390, MAUB_43020, MAUB_48500; 3-hydroxyacyl-CoA dehydrogenase / enoyl-CoA hydratase / 3-hydroxybutyryl-CoA epimerase: MAUB_39830.
11. (S)-3-Hydroxydodecanoyl-CoA <=> 3-Oxododecanoyl-CoA. (S)-3-Hydroxydodecanoyl-CoA + NAD+ <=> 3-Oxododecanoyl-CoA + NADH + H+ (R04741, EC 1.1.1.35). Catalysed by 3-hydroxyacyl-CoA dehydrogenase: MAUB_30040; 3-hydroxyacyl-CoA dehydrogenase / enoyl-CoA hydratase / 3-hydroxybutyryl-CoA epimerase: MAUB_39830.
12. 3-Oxododecanoyl-CoA <=> Decanoyl-CoA + Acetyl-CoA. Decanoyl-CoA + Acetyl-CoA <=> CoA + 3-Oxododecanoyl-CoA (R04742, EC 2.3.1.16). Catalysed by acetyl-CoA acyltransferase: MAUB_13950, MAUB_02260, ltp1, MAUB_43880, MAUB_47400, MAUB_52510.
13. Decanoyl-CoA => trans-Dec-2-enoyl-CoA. Decanoyl-CoA + FAD <=> trans-Dec-2-enoyl-CoA + FADH2 (R04754, EC 1.3.3.6, 1.3.8.7). Catalysed by acyl-CoA oxidase: MAUB_32320; acyl-CoA dehydrogenase: MAUB_13310, MAUB_13350, MAUB_14560, MAUB_14650, acd_1, acd_2, MAUB_23880, MAUB_33520, MAUB_35030, acd_3, MAUB_41270, fadE13, MAUB_47490, MAUB_62490.
14. trans-Dec-2-enoyl-CoA <=> (S)-Hydroxydecanoyl-CoA. (S)-Hydroxydecanoyl-CoA <=> trans-Dec-2-enoyl-CoA + H2O (R04744, EC 4.2.1.17). Catalysed by enoyl-CoA hydratase: MAUB_03550, MAUB_11390, MAUB_43020, MAUB_48500; 3-hydroxyacyl-CoA dehydrogenase / enoyl-CoA hydratase / 3-hydroxybutyryl-CoA epimerase: MAUB_39830.
15. (S)-Hydroxydecanoyl-CoA <=> 3-Oxodecanoyl-CoA. (S)-Hydroxydecanoyl-CoA + NAD+ <=> 3-Oxodecanoyl-CoA + NADH + H+ (R04743, EC 1.1.1.35). Catalysed by 3-hydroxyacyl-CoA dehydrogenase: MAUB_30040.
16. 3-Oxodecanoyl-CoA <=> Octanoyl-CoA + Acetyl-CoA. Octanoyl-CoA + Acetyl-CoA <=> CoA + 3-Oxodecanoyl-CoA (R03778, EC 2.3.1.16). Catalysed by acetyl-CoA acyltransferase: MAUB_13950, MAUB_02260, ltp1, MAUB_43880, MAUB_47400, MAUB_52510.
17. Octanoyl-CoA => trans-Oct-2-enoyl-CoA. Octanoyl-CoA + FAD <=> trans-Oct-2-enoyl-CoA + FADH2 (R03777, EC 1.3.3.6, 1.3.8.7). Catalysed by acyl-CoA oxidase: MAUB_32320; acyl-CoA dehydrogenase: MAUB_13310, MAUB_13350, MAUB_14560, MAUB_14650, acd_1, acd_2, MAUB_23880, MAUB_33520, MAUB_35030, acd_3, MAUB_41270, fadE13, MAUB_47490, MAUB_62490.
18. trans-Oct-2-enoyl-CoA <=> (S)-3-Hydroxyoctanoyl-CoA. (S)-3-Hydroxyoctanoyl-CoA <=> trans-Oct-2-enoyl-CoA + H2O (R04746, EC 4.2.1.17). Catalysed by enoyl-CoA hydratase: MAUB_03550, MAUB_11390, MAUB_43020, MAUB_48500; 3-hydroxyacyl-CoA dehydrogenase / enoyl-CoA hydratase / 3-hydroxybutyryl-CoA epimerase: MAUB_39830.
19. (S)-3-Hydroxyoctanoyl-CoA <=> 3-Oxooctanoyl-CoA. (S)-3-Hydroxyoctanoyl-CoA + NAD+ <=> 3-Oxooctanoyl-CoA + NADH + H+ (R04745, EC 1.1.1.35). Catalysed by 3-hydroxyacyl-CoA dehydrogenase: MAUB_30040; 3-hydroxyacyl-CoA dehydrogenase / enoyl-CoA hydratase / 3-hydroxybutyryl-CoA epimerase: MAUB_39830.
20. 3-Oxooctanoyl-CoA <=> Hexanoyl-CoA + Acetyl-CoA. Hexanoyl-CoA + Acetyl-CoA <=> CoA + 3-Oxooctanoyl-CoA (R04747, EC 2.3.1.16). Catalysed by acetyl-CoA acyltransferase: MAUB_13950, MAUB_02260, ltp1, MAUB_43880, MAUB_47400, MAUB_52510.
21. Hexanoyl-CoA => trans-Hex-2-enoyl-CoA. Hexanoyl-CoA + FAD <=> trans-Hex-2-enoyl-CoA + FADH2 (R04751, EC 1.3.3.6, 1.3.8.7). Catalysed by acyl-CoA oxidase: MAUB_32320; acyl-CoA dehydrogenase: MAUB_13310, MAUB_13350, MAUB_14560, MAUB_14650, acd_1, acd_2, MAUB_23880, MAUB_33520, MAUB_35030, acd_3, MAUB_41270, fadE13, MAUB_47490, MAUB_62490.
22. trans-Hex-2-enoyl-CoA <=> (S)-Hydroxyhexanoyl-CoA. (S)-Hydroxyhexanoyl-CoA <=> trans-Hex-2-enoyl-CoA + H2O (R04749, EC 4.2.1.17). Catalysed by enoyl-CoA hydratase: MAUB_03550, MAUB_11390, MAUB_43020, MAUB_48500; 3-hydroxyacyl-CoA dehydrogenase / enoyl-CoA hydratase / 3-hydroxybutyryl-CoA epimerase: MAUB_39830.
23. (S)-Hydroxyhexanoyl-CoA <=> 3-Oxohexanoyl-CoA. (S)-Hydroxyhexanoyl-CoA + NAD+ <=> 3-Oxohexanoyl-CoA + NADH + H+ (R04748, EC 1.1.1.35). Catalysed by 3-hydroxyacyl-CoA dehydrogenase: MAUB_30040; 3-hydroxyacyl-CoA dehydrogenase / enoyl-CoA hydratase / 3-hydroxybutyryl-CoA epimerase: MAUB_39830.
24. 3-Oxohexanoyl-CoA <=> Butanoyl-CoA + Acetyl-CoA. Acetyl-CoA + Butanoyl-CoA <=> CoA + 3-Oxohexanoyl-CoA (R01177, EC 2.3.1.16, 2.3.1.9). Catalysed by acetyl-CoA C-acetyltransferase: MAUB_12100, MAUB_13820, MAUB_13950, MAUB_14990, atoB (MAUB_19340), MAUB_26150, MAUB_26490, MAUB_26670, MAUB_26830, MAUB_26970, MAUB_26990, MAUB_36290, MAUB_39820, MAUB_40710, MAUB_41490, MAUB_43070, MAUB_46370; acetyl-CoA acyltransferase: MAUB_13950, MAUB_02260, ltp1, MAUB_43880, MAUB_47400, MAUB_52510.
25. Butanoyl-CoA <=> Crotonoyl-CoA. Butanoyl-CoA + FAD <=> FADH2 + Crotonoyl-CoA (R01175, EC 1.3.3.6, 1.3.8.7). Catalysed by acyl-CoA oxidase: MAUB_32320; acyl-CoA dehydrogenase: MAUB_13310, MAUB_13350, MAUB_14560, MAUB_14650, acd_1, acd_2, MAUB_23880, MAUB_33520, MAUB_35030, acd_3, MAUB_41270, fadE13, MAUB_47490, MAUB_62490.
26. Crotonoyl-CoA <=> (S)-3-Hydroxybutanoyl-CoA. (S)-3-Hydroxybutanoyl-CoA <=> Crotonoyl-CoA + H2O (R03026, EC 4.2.1.17). Catalysed by enoyl-CoA hydratase: MAUB_03550, MAUB_11390, MAUB_43020, MAUB_48500; 3-hydroxyacyl-CoA dehydrogenase / enoyl-CoA hydratase / 3-hydroxybutyryl-CoA epimerase: MAUB_39830.
27. (S)-3-Hydroxybutanoyl-CoA <=> Acetoacetyl-CoA. (S)-3-Hydroxybutanoyl-CoA + NAD+ <=> Acetoacetyl-CoA + NADH + H+ (R01975, EC 1.1.1.35). Catalysed by 3-hydroxyacyl-CoA dehydrogenase: MAUB_30040; 3-hydroxyacyl-CoA dehydrogenase / enoyl-CoA hydratase / 3-hydroxybutyryl-CoA epimerase: MAUB_39830.
28. Acetoacetyl-CoA <=> Acetyl-CoA. 2 Acetyl-CoA <=> CoA + Acetoacetyl-CoA (R00238, EC 2.3.1.16, 2.3.1.9). Catalysed by acetyl-CoA C-acetyltransferase: MAUB_12100, MAUB_13820, MAUB_13950, MAUB_14990, atoB, MAUB_26150, MAUB_26490, MAUB_26670, MAUB_26830, MAUB_26970, MAUB_26990, MAUB_36290, MAUB_39820, MAUB_40710, MAUB_41490, MAUB_43070, MAUB_46370; acetyl-CoA acyltransferase: MAUB_13950, MAUB_02260, ltp1, MAUB_43880, MAUB_47400, MAUB_52510.

## Fatty acid biosynthesis, initiation (module M00082, complete in this genome)
1. Acetyl-CoA => Malonyl-CoA. ATP + Acetyl-CoA + HCO3- <=> ADP + Orthophosphate + Malonyl-CoA (R00742, EC 6.4.1.2). Catalysed by acetyl-CoA carboxylase biotin carboxyl carrier protein: MAUB_16630; acetyl-CoA/propionyl-CoA/long-chain acyl-CoA carboxylase, biotin carboxylase, biotin carboxyl carrier protein: MAUB_17590; acetyl-CoA/propionyl-CoA carboxylase carboxyl transferase subunit: MAUB_50700.
2. Malonyl-CoA => Malonyl-[acyl-carrier protein]. Malonyl-CoA + Acyl-carrier protein <=> CoA + Malonyl-[acyl-carrier protein] (R01626, EC 2.3.1.39, 2.3.1.-). Catalysed by [acyl-carrier-protein] S-malonyltransferase: fabD2 (MAUB_22540), fabD_1 (MAUB_50750); fatty acid synthase, bacteria type: MAUB_47620.
3. From the substrate of step 1: Acetyl-CoA => Acetyl-[acyl-carrier protein]. Acetyl-CoA + Acyl-carrier protein <=> CoA + Acetyl-[acyl-carrier protein] (R01624, EC 2.3.1.-). Catalysed by fatty acid synthase, bacteria type: MAUB_47620.
4. Acetyl-[acyl-carrier protein] + Malonyl-[acyl-carrier protein] => Acetoacetyl-[acp]. Reaction R04355 (MAUB_47630, MAUB_58680, MAUB_47620), as in step 1 of module M00083.
  Alternative to steps 3-4: Acetyl-CoA + Malonyl-[acyl-carrier protein] => Acetoacetyl-[acp]. Acetyl-CoA + Malonyl-[acyl-carrier protein] <=> Acetoacetyl-[acp] + CoA + CO2 (R10707, EC 2.3.1.180). Catalysed by 3-oxoacyl-[acyl-carrier-protein] synthase III: MAUB_05550.

## Further reactions
  (6Z,9Z,12Z,15Z,18Z,21Z)-Tetracosahexaenoyl-CoA => (2E,6Z,9Z,12Z,15Z,18Z,21Z)-Tetracosaheptaenoyl-CoA. (6Z,9Z,12Z,15Z,18Z,21Z)-Tetracosahexaenoyl-CoA + Oxygen <=> (2E,6Z,9Z,12Z,15Z,18Z,21Z)-Tetracosaheptaenoyl-CoA + Hydrogen peroxide (R07934, EC 1.3.3.6). Catalysed by acyl-CoA oxidase: MAUB_32320.
  (6Z,9Z,12Z,15Z,18Z)-Tetracosapentaenoyl-CoA => (2E,6Z,9Z,12Z,15Z,18Z)-Tetracosahexaenoyl-CoA. (6Z,9Z,12Z,15Z,18Z)-Tetracosapentaenoyl-CoA + Oxygen <=> (2E,6Z,9Z,12Z,15Z,18Z)-Tetracosahexaenoyl-CoA + Hydrogen peroxide (R07950, EC 1.3.3.6). Catalysed by acyl-CoA oxidase: MAUB_32320.
  Hexadecanoic acid => Palmitoyl-CoA. ATP + Hexadecanoic acid + CoA <=> AMP + Palmitoyl-CoA + Diphosphate (R01280, EC 6.2.1.3). Catalysed by long-chain-fatty-acid---CoA ligase: MAUB_05660, fadD_1 (MAUB_19300), MAUB_19390, MAUB_23370, MAUB_29360, fadD_2 (MAUB_36390), MAUB_51810.
  Hexadecanoyl-[acp] => 3-Oxostearoyl-[acp]. Hexadecanoyl-[acp] + Malonyl-[acyl-carrier protein] <=> 3-Oxostearoyl-[acp] + Acyl-carrier protein + CO2 (R07762, EC 2.3.1.179, 2.3.1.-). Catalysed by 3-oxoacyl-[acyl-carrier-protein] synthase II: MAUB_58680; fatty acid synthase, bacteria type: MAUB_47620.
  3-Oxostearoyl-[acp] => (3R)-3-Hydroxyoctadecanoyl-[acyl-carrier protein]. 3-Oxostearoyl-[acp] + NADPH + H+ <=> (3R)-3-Hydroxyoctadecanoyl-[acyl-carrier protein] + NADP+ (R07763, EC 1.1.1.100, 2.3.1.-). Catalysed by 3-oxoacyl-[acyl-carrier protein] reductase: fabG_7; fatty acid synthase, bacteria type: MAUB_47620.
  (3R)-3-Hydroxyoctadecanoyl-[acyl-carrier protein] => (2E)-Octadecenoyl-[acp]. (3R)-3-Hydroxyoctadecanoyl-[acyl-carrier protein] <=> (2E)-Octadecenoyl-[acp] + H2O (R07764, EC 2.3.1.-). Catalysed by fatty acid synthase, bacteria type: MAUB_47620.
  (2E)-Octadecenoyl-[acp] => Octadecanoyl-[acyl-carrier protein]. (2E)-Octadecenoyl-[acp] + NADH + H+ <=> Octadecanoyl-[acyl-carrier protein] + NAD+ (R07765, EC 2.3.1.-). Catalysed by fatty acid synthase, bacteria type: MAUB_47620.
  Links Octadecanoyl-[acyl-carrier protein] and Oleoyl-[acyl-carrier protein]. Octadecanoyl-[acyl-carrier protein] + 2 Reduced ferredoxin + Oxygen + 2 H+ <=> Oleoyl-[acyl-carrier protein] + 2 Oxidized ferredoxin + 2 H2O (R03370, EC 1.14.19.2). Catalysed by acyl-[acyl-carrier protein] desaturase: MAUB_39470; acyl-[acyl-carrier protein] desaturase: MAUB_43350.
  Hexadecanoyl-[acp] => Palmitoyl-CoA. Hexadecanoyl-[acp] + CoA <=> Palmitoyl-CoA + Acyl-carrier protein (R10700, EC 2.3.1.-). Catalysed by fatty acid synthase, bacteria type: MAUB_47620.

## Modules complete in this genome
  beta-Oxidation, acyl-CoA synthesis (M00086)
  Fatty acid biosynthesis, initiation (M00082)
  Fatty acid biosynthesis, elongation (M00083)
  beta-Oxidation (M00087)

## Related pathways
  Citrate cycle (TCA cycle)
